Transport, solvent extrusion in an organism or community that the file does not name
Subsystem of SRR9206303.asm1 (Gibbons-Lab/2021_microbiome_course_data), a genome-scale metabolic model of an organism or community that the file does not name. It holds 16 reactions and 7 genes.
The model file names no subsystems; reactions are grouped by the subsystem or pathway that their identifiers have in BiGG, VMH, KEGG or MetaCyc, so a group may be only a fragment of its pathway.

reaction | equation | compartment | EC | gene rule | PMID
Ampicilin  transport out via proton antiport TtgABC system  cytoplasmexternal | Ampicillin [cytosol] + H+ [periplasm] -> Ampicillin [extracellular space] + H+ [cytosol] | several | - | k141_44_28 or (k141_40_71 and k141_42_68 and k141_67_45) | -
Ampicilin  transport out via proton antiport TtgABC system  periplasmexternal | Ampicillin [periplasm] + H+ [periplasm] -> Ampicillin [extracellular space] + H+ [cytosol] | several | - | k141_44_28 or (k141_40_71 and k141_42_68 and k141_67_45) | -
Chloramphenicol extrusion | Chloramphenicol [cytosol] + H+ [periplasm] -> Chloramphenicol [extracellular space] + H+ [cytosol] | several | - | k141_44_28 or (k141_40_71 and k141_42_68 and k141_67_45) | -
Chloramphenicol extrusion via ABC system | ATP [cytosol] + Chloramphenicol [cytosol] + H2O [cytosol] -> ADP [cytosol] + Chloramphenicol [extracellular space] + H+ [cytosol] + Phosphate [cytosol] | several | - | k141_62_62 | -
Formaldehyde extrusion pump | Formaldehyde [cytosol] + H+ [periplasm] -> Formaldehyde [extracellular space] + H+ [cytosol] | several | - | k141_40_71 and k141_67_47 | -
Formaldehyde extrusion  pp | Formaldehyde [cytosol] + H+ [periplasm] -> Formaldehyde [periplasm] + H+ [cytosol] | several | - | k141_68_169 | -
Indole transport out via proton antiport  cytosolexternal | H+ [periplasm] + Indole [cytosol] -> H+ [cytosol] + Indole [extracellular space] | several | - | k141_44_28 or (k141_40_71 and k141_42_68 and k141_67_45) | -
Indole transport out via proton antiport  periplasmexternal | H+ [periplasm] + Indole [periplasm] -> H+ [cytosol] + Indole [extracellular space] | several | - | k141_44_28 or (k141_40_71 and k141_42_68 and k141_67_45) | -
M xylene  transport out via proton antiport  cytosolexternal | H+ [periplasm] + M-Xylene [cytosol] -> H+ [cytosol] + M-Xylene [extracellular space] | several | - | k141_44_28 or (k141_40_71 and k141_42_68 and k141_67_45) | -
M xylene transport out via proton antiport  periplasmexternal | H+ [periplasm] + M-Xylene [periplasm] -> H+ [cytosol] + M-Xylene [extracellular space] | several | - | k141_44_28 or (k141_40_71 and k141_42_68 and k141_67_45) | -
Phenylethanol extrusiont via ABC system | ATP [cytosol] + H2O [cytosol] + Phenylethyl alcohol [cytosol] -> ADP [cytosol] + H+ [cytosol] + Phenylethyl alcohol [extracellular space] + Phosphate [cytosol] | several | - | k141_62_62 | -
P xylene  transport out via proton antiport  cytosolexternal | H+ [periplasm] + P-methyltoluene [cytosol] -> H+ [cytosol] + P-methyltoluene [extracellular space] | several | - | k141_44_28 or (k141_40_71 and k141_42_68 and k141_67_45) | -
P xylene transport out via proton antiport  periplasmexternal | H+ [periplasm] + P-methyltoluene [periplasm] -> H+ [cytosol] + P-methyltoluene [extracellular space] | several | - | k141_44_28 or (k141_40_71 and k141_42_68 and k141_67_45) | -
Toluene  transport out via proton antiport  cytosolexternal | H+ [periplasm] + Toluene [cytosol] -> H+ [cytosol] + Toluene [extracellular space] | several | - | k141_44_28 or (k141_40_71 and k141_42_68 and k141_67_45) | -
Toluene transport out via proton antiport  periplasmexternal | H+ [periplasm] + Toluene [periplasm] -> H+ [cytosol] + Toluene [extracellular space] | several | - | k141_44_28 or (k141_40_71 and k141_42_68 and k141_67_45) | -
Tetracycline transport via TtgABC  system | H+ [periplasm] + Tetracycline [cytosol] -> H+ [cytosol] + Tetracycline [extracellular space] | several | - | k141_44_28 or (k141_40_71 and k141_42_68 and k141_67_45) | -

Genes: k141_44_28, k141_40_71, k141_42_68, k141_67_45, k141_62_62, k141_67_47, k141_68_169